C5-branched dibasic acid metabolism in Homo sapiens
Subsystem of blankName (saracardoso/Metabolic_Models), a genome-scale metabolic model of Homo sapiens. It holds 8 reactions and 3 genes.

1. MAR08664, EC 4.2.1.56
   (3S)-citramalyl-CoA => H2O + itaconyl-CoA  (mitochondria) Closed in the default model.

2. MAR08662, EC 6.2.1.5
   CoA + GTP + itaconate <=> GDP + itaconyl-CoA + Pi  (mitochondria)
   Genes: (SUCLG1 and SUCLG2) or (SUCLA2 and SUCLG1)

3. MAR08663, EC 6.2.1.5
   ADP + itaconyl-CoA + Pi <=> ATP + CoA + itaconate  (mitochondria)
   Genes: (SUCLG1 and SUCLG2) or (SUCLA2 and SUCLG1)

4. MAR08665, EC 4.2.1.56
   (3S)-citramalyl-CoA => H2O + mesaconyl-CoA  (mitochondria) Closed in the default model.

5. MAR08667, EC 6.2.1.5
   ADP + mesaconyl-CoA + Pi <=> ATP + CoA + mesaconate  (mitochondria)
   Genes: (SUCLG1 and SUCLG2) or (SUCLA2 and SUCLG1)

6. MAR08668, EC 6.2.1.5
   CoA + GTP + mesaconate <=> GDP + mesaconyl-CoA + Pi  (mitochondria)
   Genes: (SUCLG1 and SUCLG2) or (SUCLA2 and SUCLG1)

7. MAR08669
   H2O + mesaconyl-CoA => acetyl-CoA + pyruvate  (mitochondria) Closed in the default model.

8. MAR08666, EC 4.1.3.25
   (3S)-citramalyl-CoA => acetyl-CoA + pyruvate  (mitochondria) Closed in the default model.

Genes: SUCLG1, SUCLG2, SUCLA2